Pentose and glucuronate interconversions in Escherichia coli KTE165
Subsystem of AGORA2 Escherichia coli KTE165, a genome-scale metabolic model of Escherichia coli KTE165, version 2.01. It holds 30 reactions and 56 genes.

1. 2-dehydro-3-deoxy-D-pentonate aldolase
   2-Dehydro-3-deoxy-L-pentonate <=> glycolaldehyde + Pyruvate  (cytosol)
   Genes: WP_001116468.1 or WP_001606476.1

2. 2-Dehydro-3-deoxy-D-fuconate glycolaldehyde
   2-Dehydro-3-deoxy-D-fuconate <=> (R)-lactaldehyde + Pyruvate  (cytosol)
   Genes: WP_001116468.1 or WP_001606476.1

3. lacaldehyde reductase (R-propane-1,2-diol forming), EC 1.1.1.77
   proton + (R)-lactaldehyde + Nicotinamide adenine dinucleotide - reduced <=> (R)-propane-1,2-diol + Nicotinamide adenine dinucleotide  (cytosol)
   Genes: WP_001527606.1 or A31K_RS20955
   MetaNetX MNXR30684

4. Lacaldehyde reductase (R-propane-1,2-diol forming), NADPH, EC 1.1.1.21
   proton + (R)-lactaldehyde + Nicotinamide adenine dinucleotide phosphate - reduced <=> (R)-propane-1,2-diol + Nicotinamide adenine dinucleotide phosphate  (cytosol)
   Genes: A31K_RS02905
   MetaNetX MNXR15079

5. arabinose-5-phosphate isomerase, EC 5.3.1.13
   D-ribulose 5-phosphate(2-) <=> D-Arabinose 5-phosphate  (cytosol)
   Genes: (A31K_RS20110 or A31K_RS20780 or A31K_RS18835) or A31K_RS20635
   MetaNetX MNXR300

6. ATP:D-arabinose 5-phosphotransferase
   D-Arabinose + ATP <=> ADP + D-Arabinose 5-phosphate + proton  (cytosol)
   Genes: A31K_RS15545 or A31K_RS23190 or WP_001528027.1
   MetaNetX MNXR8073

7. altronate hydrolase, EC 4.2.1.7
   D-Altronate => 2-Dehydro-3-deoxy-D-gluconate + Water  (cytosol)
   Genes: A31K_RS19330 or WP_001199372.1
   MetaNetX MNXR686

8. 2-dehydro-3-deoxygluconokinase, EC 2.7.1.178, 2.7.1.45
   2-Dehydro-3-deoxy-D-gluconate + ATP => 2-Dehydro-3-deoxy-D-gluconate 6-phosphate + ADP + proton  (cytosol)
   Genes: A31K_RS17215

9. 2-deoxy-D-gluconate 3-dehydrogenase
   2-Dehydro-3-deoxy-D-gluconate + Nicotinamide adenine dinucleotide <=> 2,5-Diketo-3-deoxy-D-gluconate + proton + Nicotinamide adenine dinucleotide - reduced  (cytosol)
   Genes: A31K_RS20640 or WP_000603518.1

10. L-arabinose isomerase, EC 5.3.1.4
   L-arabinose <=> L-Ribulose  (cytosol)
   Genes: (A31K_RS12375 or WP_001606799.1) or (A31K_RS02770 or A31K_RS02685 or WP_001170645.1 or A31K_RS05165)
   MetaNetX MNXR5440

11. 2-deoxy-D-gluconate 3-dehydrogenase
   2-Deoxy-D-gluconate + Nicotinamide adenine dinucleotide <=> 3-Dehydro-2-deoxy-D-gluconate + proton + Nicotinamide adenine dinucleotide - reduced  (cytosol)
   Genes: WP_000603518.1 or A31K_RS20640

12. D ribose aldose ketose isomerase
   D-ribose <=> D-ribulose  (cytosol)
   Genes: A31K_RS06295
   MetaNetX MNXR71594

13. L-Galactono-1,4-lactone:oxygen 3-oxidoreductase
   L-Galactono-1,4-lactone + O2 <=> L-ascorbate + Hydrogen peroxide + proton  (cytosol)
   Genes: WP_000853959.1

14. D-Galactono-1,4-lactone hydroxyacylhydrolase
   gamma-D-Galactonolactone + Water <=> D-Galactonate + proton  (cytosol)
   Genes: WP_000635528.1

15. ATP:D-galacturonate 1-phosphotransferase
   ATP + D-Galacturonate <=> ADP + D-Galacturonate 1-phosphate  (cytosol)
   Genes: WP_001295424.1

16. glucuronate isomerase (D-glucuronate), EC 5.3.1.12
   D-glucuronate <=> D-Fructuronate  (cytosol)
   Genes: A31K_RS19325 or WP_000187442.1
   MetaNetX MNXR2849

17. Mannonate oxidoreductase, EC 1.1.1.57
   D-Mannonate + Nicotinamide adenine dinucleotide <=> D-Fructuronate + proton + Nicotinamide adenine dinucleotide - reduced  (cytosol)
   Genes: (A31K_RS19750 or A31K_RS05340 or WP_000208180.1 or A31K_RS13140) or WP_001296416.1
   MetaNetX MNXR3421

18. glucuronate isomerase (D-galacturonate), EC 5.3.1.12
   D-Galacturonate <=> D-Tagaturonate  (cytosol)
   Genes: A31K_RS19325 or WP_000187442.1
   MetaNetX MNXR84894

19. tagaturonate reductase, EC 1.1.1.58
   D-Altronate + Nicotinamide adenine dinucleotide <=> proton + Nicotinamide adenine dinucleotide - reduced + D-Tagaturonate  (cytosol)
   Genes: A31K_RS05460 or WP_000854638.1
   MetaNetX MNXR4977

20. 3-keto-L-gulonate 6-phosphate decarboxylase, EC 4.1.1.85
   3-keto-L-gulonate-6-phosphate + proton => Carbon dioxide + L-Xylulose 5-phosphate  (cytosol)
   Genes: A31K_RS13600
   MetaNetX MNXR3177

21. L-ribulose-5-phosphate 3-epimerase, EC 5.1.3.22, 5.-.-.-
   L-Ribulose 5-phosphate <=> L-Xylulose 5-phosphate  (cytosol)
   Genes: 1182735.3.3904_38.peg or 1182735.3.805_38.peg
   MetaNetX MNXR5347

22. D-mannonate hydrolyase, EC 4.2.1.8
   D-Mannonate => 2-Dehydro-3-deoxy-D-gluconate + Water  (cytosol)
   Genes: WP_000438570.1 or A31K_RS13145
   MetaNetX MNXR3617

23. ATP:D-ribulose-5-phosphate 1-phosphotransferase, EC 2.7.1.19
   ATP + D-ribulose 5-phosphate(2-) <=> ADP + proton + D-Ribulose 1,5-bisphosphate  (cytosol)
   Genes: WP_001274684.1 or (A31K_RS12750 or A31K_RS14415)
   MetaNetX MNXR8268

24. L-ribulose-phosphate 4-epimerase, EC 5.1.3.4
   L-Ribulose 5-phosphate <=> D-xylulose 5-phosphate(2-)  (cytosol)
   Genes: A31K_RS12380 or WP_000888696.1 or WP_000893156.1
   MetaNetX MNXR4588

25. Rhamnulokinase, EC 2.7.1.5
   ATP + L-xylulose <=> ADP + proton + L-Xylulose 1-phosphate  (cytosol)
   Genes: A31K_RS15205 or WP_001606562.1
   MetaNetX MNXR73818

26. UDP-glucose 4,6-hydro-lyase (UDP-4-dehydro-6-deoxy-D-glucose-forming)
   UDPglucose <=> Water + UDP-4-dehydro-6-deoxy-D-glucose  (cytosol)
   Genes: WP_000438570.1 or A31K_RS13145

27. UDPglucoseNAD+ oxidoreductase, EC 1.1.1.22
   Water + 2 Nicotinamide adenine dinucleotide + UDPglucose <=> 3 proton + 2 Nicotinamide adenine dinucleotide - reduced + UDP-D-glucuronate  (cytosol)
   Genes: WP_001607652.1 or A31K_RS02785
   MetaNetX MNXR70030

28. xylose isomerase, EC 5.3.1.5
   aldehydo-D-xylose <=> D-xylulose  (cytosol)
   Genes: (A31K_RS17000 or WP_001149592.1) or (WP_000789981.1 or A31K_RS14570)
   MetaNetX MNXR93714

29. 3-Dehydro-L-gulonate:NAD+ 2-oxidoreductase, EC 1.1.1.130
   3-dehydro-L-gulonate + Nicotinamide adenine dinucleotide phosphate <=> (4R,5S)-4,5,6-trihydroxy-2,3-dioxohexanoate + proton + Nicotinamide adenine dinucleotide phosphate - reduced  (cytosol)
   Genes: A31K_RS16950 or A31K_RS16950
   MetaNetX MNXR5409

30. 2,3 dioxo-L-gulonate reductase, EC 1.1.1.-
   (4R,5S)-4,5,6-trihydroxy-2,3-dioxohexanoate + proton + Nicotinamide adenine dinucleotide - reduced => 3-dehydro-L-gulonate + Nicotinamide adenine dinucleotide  (cytosol)
   Genes: A31K_RS16950 or A31K_RS16950
   MetaNetX MNXR1722

Genes: WP_001116468.1, WP_001606476.1, A31K_RS16950, A31K_RS20110, A31K_RS20780, A31K_RS18835, A31K_RS20635, A31K_RS19330, WP_001199372.1, A31K_RS15545, A31K_RS23190, WP_001528027.1, A31K_RS12375, WP_001606799.1, A31K_RS02770, A31K_RS02685, WP_001170645.1, A31K_RS05165, A31K_RS17215, A31K_RS20640, WP_000603518.1, A31K_RS06295, WP_000853959.1, WP_000635528.1, WP_001295424.1, A31K_RS19325, WP_000187442.1, A31K_RS13600, WP_001527606.1, A31K_RS20955, A31K_RS02905, A31K_RS19750, A31K_RS05340, WP_000208180.1, A31K_RS13140, WP_001296416.1, WP_000438570.1, A31K_RS13145, WP_001274684.1, A31K_RS12750, A31K_RS14415, 1182735.3.3904_38.peg, 1182735.3.805_38.peg, A31K_RS12380, WP_000888696.1, WP_000893156.1, A31K_RS15205, WP_001606562.1, A31K_RS05460, WP_000854638.1, WP_001607652.1, A31K_RS02785, A31K_RS17000, WP_001149592.1, WP_000789981.1, A31K_RS14570